Lactobacillus plantarum strain 10CH (Tjmoutinho/Lactobacillus): Retinol metabolism
Organism: Lactiplantibacillus plantarum
4 reactions and 6 genes.
The model file names no subsystems; reactions are grouped by the subsystem or pathway that their identifiers have in BiGG, VMH, KEGG or MetaCyc, so a group may be only a fragment of its pathway.

- Palmitoyl-CoA + Retinol <=> CoA + Retinol palmitate in the cytosol. Palmitoyl-CoA:retinol O-acyltransferase (EC 2.3.1.76), encoded by 1590_._385_._peg_._3316.
- Retinol + Acyl-CoA <=> CoA + H+ + Retinyl ester in the cytosol. Acyl-CoA:retinol O-acyltransferase (EC 2.3.1.76), encoded by 1590_._385_._peg_._3316.
- NAD + Retinol <=> NADH + H+ + Retinal in the cytosol. Retinol:NAD+ oxidoreductase (EC 1.1.1.1, 1.1.1.105), encoded by 1590_._385_._peg_._1027 or 1590_._385_._peg_._1199 or 1590_._385_._peg_._1498 or 1590_._385_._peg_._260 or 1590_._385_._peg_._800.
- Palmitoyl-CoA + 11-cis-Retinol <=> CoA + 11-cis-Retinyl palmitate in the cytosol. Palmitoyl-CoA:retinol O-acyltransferase (EC 2.3.1.76), encoded by 1590_._385_._peg_._3316.

Genes: 1590_._385_._peg_._3316, 1590_._385_._peg_._1027, 1590_._385_._peg_._1199, 1590_._385_._peg_._1498, 1590_._385_._peg_._260, 1590_._385_._peg_._800